iAM957_Single-cell_model (extrevaro/CYANICA): Sulfur, cysteine and methionine metabolism
Organism: an organism or community that the file does not name
22 reactions and 36 genes.

reaction | equation | compartment | EC | gene rule | PMID
taurine dioxygenase | 2-Oxoglutarate + O2 + Taurine → H+ + CO2 + Succinate + Aminoacetaldehyde + Sulfite | cytosol | - | Av_2481 or Av_4329 | -
ferredoxin-sulfite reductase | 8 H+ + 6 Reduced ferredoxin + Sulfite → 3 H2O + 6 Oxidized ferredoxin + Hydrogen sulfide | cytosol | - | Av_5043 | -
cysteine synthase | Hydrogen sulfide + O-Acetyl-L-serine → H+ + Acetate + L-Cysteine | cytosol | - | Av_0452 or Av_1347 or Av_2508 or Av_5019 | -
Cysteinyl-tRNA synthetase | ATP + L-Cysteine + tRNA(Cys) → Diphosphate + AMP + L-Cysteinyl-tRNA(Cys) | cytosol | - | Av_3718 | -
O-Acetyl-L-homoserine acetate-lyase (adding methanethiol) | Hydrogen sulfide + O Acetyl L homoserine → H+ + Acetate + L-Homocysteine | cytosol | - | Av_4077 | -
methionine synthase | L-Homocysteine + 5-Methyltetrahydrofolate → H+ + 5,6,7,8-Tetrahydrofolate + L-Methionine | cytosol | - | Av_3052 | -
methionine adenosyltransferase | ATP + H2O + L-Methionine → Phosphate + Diphosphate + S-Adenosyl-L-methionine | cytosol | - | Av_0780 or Av_4899 | -
DNA (cytosine-5-)-methyltransferase | S-Adenosyl-L-methionine + DNA → H+ + S-Adenosyl-L-homocysteine + DNA 5-methylcytosine | cytosol | - | Av_0101 or Av_0731 or Av_B0330 or Av_C0232 | -
adenosylhomocysteinase | H2O + S-Adenosyl-L-homocysteine → Adenosine + L-Homocysteine | cytosol | - | Av_3963 | -
Methionyl-tRNA synthetase | ATP + L-Methionine + tRNA(Met) → Diphosphate + AMP + L-Methionyl-tRNA (Met) | cytosol | - | Av_2723 | -
3-mercaptopyruvate sulfurtransferase | Sulfite + Mercaptopyruvate → Pyruvate + Thiosulfate | cytosol | - | Av_1779 or Av_4079 or Av_4507 | -
cyanide sulfurtransferase | Hydrogen cyanide + Thiosulfate → H+ + Sulfite + Thiocyanate | cytosol | - | Av_1779 or Av_4079 or Av_4507 | -
FMNH2-dependent monooxygenase (ethanesulfonate) | O2 + ethanesulfonate + Reduced FMN → H+ + H2O + Acetaldehyde + Sulfite + FMN | cytosol | - | Av_0105 or Av_0106 or Av_1266 or Av_4142 or Av_4330 or Av_5016 | -
sulfate adenylyltransferase | ATP + H+ + Sulfate → Diphosphate + Adenosine 5'-phosphosulfate | cytosol | - | Av_2382 | -
adenylyl-sulfate kinase | ATP + Adenosine 5'-phosphosulfate → ADP + H+ + 3'-Phosphoadenylyl sulfate | cytosol | - | - | -
phosphoadenylyl-sulfate reductase (thioredoxin) | 3'-Phosphoadenylyl sulfate + Reduced thioredoxin → 2 H+ + Sulfite + Adenosine 3',5'-bisphosphate + Oxidized thioredoxin | cytosol | - | Av_3330 | -
3',5'-bisphosphate nucleotidase | H2O + Adenosine 3',5'-bisphosphate → Phosphate + AMP | cytosol | - | Av_1985 | -
3',5'-bisphosphate nucleotidase | H2O + 3'-Phosphoadenylyl sulfate → Phosphate + Adenosine 5'-phosphosulfate | cytosol | - | Av_1985 | -
serine O-acetyltransferase | Acetyl-CoA + L-Serine ⇌ CoA + O-Acetyl-L-serine | cytosol | - | Av_1668 or Av_3953 or Av_5017 | -
homoserine O-trans-acetylase | Acetyl-CoA + L-Homoserine → CoA + O Acetyl L homoserine | cytosol | - | Av_4076 | -
5'-methylthioadenosine phosphorylase | Phosphate + 5-Methylthioadenosine → Adenine + 5-Methylthio-5-deoxy-D-ribose 1-phosphate | cytosol | - | Aa_1653 | -
5-methylthioribose-1-phosphate isomerase | 5-Methylthio-5-deoxy-D-ribose 1-phosphate → 5-Methylthio-5-deoxy-D-ribulose 1-phosphate | cytosol | - | Av_3544 | -

Genes: Av_2481, Av_4329, Av_0105, Av_0106, Av_1266, Av_4142, Av_4330, Av_5016, Av_1779, Av_4079, Av_4507, Av_5043, Av_3330, Av_1985, Av_2382, Av_0452, Av_1347, Av_2508, Av_5019, Av_1668, Av_3953, Av_5017, Av_4076, Av_4077, Av_3052, Av_3963, Av_0101, Av_0731, Av_B0330, Av_C0232, Av_0780, Av_4899, Av_3544, Aa_1653, Av_3718, Av_2723